Cardiolipin Biosynthesis CL(14:0/16:0/18:0/18:3(9Z,12Z,15Z)) (SMP0082826, PW083844)

Organism: Caenorhabditis elegans
Category: Metabolic

Description:
Cardiolipin (CL) is an important component of the inner mitochondrial membrane where it constitutes about 20% of the total lipid composition. It is essential for the optimal function of numerous enzymes that are involved in mitochondrial energy metabolism (Wikipedia). Cardiolipin biosynthesis occurs mainly in the mitochondria, but there also exists an alternative synthesis route for CDP-diacylglycerol that takes place in the endoplasmic reticulum. This second route may supplement this pathway. All membrane-localized enzymes are coloured dark green in the image. First, dihydroxyacetone phosphate (or glycerone phosphate) from glycolysis is used by the cytosolic enzyme glycerol-3-phosphate dehydrogenase [NAD(+)] to synthesize sn-glycerol 3-phosphate. Second, the mitochondrial outer membrane enzyme glycerol-3-phosphate acyltransferase esterifies an acyl-group to the sn-1 position of sn-glycerol 3-phosphate to form 1-acyl-sn-glycerol 3-phosphate (lysophosphatidic acid or LPA). Third, the enzyme 1-acyl-sn-glycerol-3-phosphate acyltransferase converts LPA into phosphatidic acid (PA or 1,2-diacyl-sn-glycerol 3-phosphate) by esterifying an acyl-group to the sn-2 position of the glycerol backbone. PA is then transferred to the inner mitochondrial membrane to continue cardiolipin synthesis. Fourth, magnesium-dependent phosphatidate cytidylyltransferase catalyzes the conversion of PA into CDP-diacylglycerol. Fifth, CDP-diacylglycerol--glycerol-3-phosphate 3-phosphatidyltransferase synthesizes phosphatidylglycerophosphate (PGP). Sixth, phosphatidylglycerophosphatase and protein-tyrosine phosphatase dephosphorylates PGP to form phosphatidylglycerol (PG). Last, cardiolipin synthase catalyzes the synthesis of cardiolipin by transferring a phosphatidyl group from a second CDP-diacylglycerol to PG.

Steps:
1. NADH + Dihydroxyacetone phosphate + Hydrogen Ion => NAD + Glycerol 3-phosphate; catalysed by Glycerol-3-phosphate dehydrogenase [NAD(+)], cytoplasmic (gpdh-2)
2. Tetradecanoyl-CoA + Glycerol 3-phosphate => Coenzyme A + LPA(14:0/0:0); catalysed by Probable glycerol-3-phosphate acyltransferase, mitochondrial (acl-6)
3. Palmityl-CoA + LPA(14:0/0:0) => Coenzyme A + PA(14:0/16:0); catalysed by Putative 1-acyl-sn-glycerol-3-phosphate acyltransferase acl-1 (acl-1)
4. Transport: PA(14:0/16:0) [Mitochondrial Outer Membrane] => PA(14:0/16:0) [Mitochondrial Inner Membrane]
5. Cytidine triphosphate + PA(14:0/16:0) => CDP-DG(14:0/16:0) + Pyrophosphate; catalysed by Phosphatidate cytidylyltransferase (cdgs-1); EC 2.7.7.41
6. CDP-DG(14:0/16:0) + Glycerol 3-phosphate => PGP(14:0/16:0) + Cytidine monophosphate; catalysed by CDP-diacylglycerol--glycerol-3-phosphate 3-phosphatidyltransferase (pgs-1); EC 2.7.8.5
7. PGP(14:0/16:0) + Water => PG(14:0/16:0) + Phosphate; catalysed by Uncharacterized protein (F13D11.3)
8. CDP-DG(18:0/18:3(9Z,12Z,15Z)) + PG(14:0/16:0) => Cytidine monophosphate + CL(14:0/16:0/18:0/18:3(9Z,12Z,15Z)); catalysed by Probable cardiolipin synthase (CMP-forming) (crls-1)

Linked pathways:
Glycolysis via Dihydroxyacetone phosphate

Proteins:
Probable glycerol-3-phosphate dehydrogenase 2 (gpdh-2, P34517); Probable cardiolipin synthase (CMP-forming) (crls-1, O01916); Uncharacterized protein (F13D11.3, Q19388); CDP-diacylglycerol--glycerol-3-phosphate 3-phosphatidyltransferase (pgs-1, Q9BL79); Phosphatidate cytidylyltransferase (cdgs-1, P53439); Putative 1-acyl-sn-glycerol-3-phosphate acyltransferase acl-1 (acl-1, Q93841); Probable glycerol-3-phosphate acyltransferase, mitochondrial (acl-6, Q22949)

Metabolites:
CDP-DG(14:0/16:0); CDP-DG(18:0/18:3(9Z,12Z,15Z)); CL(14:0/16:0/18:0/18:3(9Z,12Z,15Z)); Coenzyme A; Cytidine monophosphate; Cytidine triphosphate; Dihydroxyacetone phosphate; Glycerol 3-phosphate; Hydrogen Ion; LPA(14:0/0:0); NAD; NADH; PA(14:0/16:0); PG(14:0/16:0); PGP(14:0/16:0); Palmityl-CoA; Phosphate; Pyrophosphate; Tetradecanoyl-CoA; Water

References:
PMID 22409430, PMID 28978773, PMID 26121959